EMBL GEMs Staphylococcus equorum KS1039: Transport, extracellular
Organism: Staphylococcus equorum KS1039
50 reactions and 55 genes.
The model file names no subsystems; reactions are grouped by the subsystem or pathway that their identifiers have in BiGG, VMH, KEGG or MetaCyc, so a group may be only a fragment of its pathway.

reaction | equation | compartment | EC | gene rule | PMID
Acetoacetate transport via proton symport | Acetoacetate [extracellular space] + H+ [extracellular space] <-> Acetoacetate [cytosol] + H+ [cytosol] | several | - | - | -
Acetaldehyde reversible transport | Acetaldehyde [extracellular space] <-> Acetaldehyde [cytosol] | several | - | none (spontaneous) | -
N-acetylneuraminate proton symport | N-Acetylneuraminate [extracellular space] + H+ [extracellular space] -> N-Acetylneuraminate [cytosol] + H+ [cytosol] | several | - | I6I25_RS13150 [WP_002506537_1] | -
2 oxoglutarate reversible transport via symport | 2-Oxoglutarate [extracellular space] + H+ [extracellular space] <-> 2-Oxoglutarate [cytosol] + H+ [cytosol] | several | - | I6I25_RS13225 [WP_002506552_1] | -
L alanine reversible transport via proton symport | L-Alanine [extracellular space] + H+ [extracellular space] <-> L-Alanine [cytosol] + H+ [cytosol] | several | - | WP_002507688.1 or WP_056935314.1 or WP_056935432.1 | -
Alanine-Sodium symporter | L-Alanine [extracellular space] + Sodium [extracellular space] -> L-Alanine [cytosol] + Sodium [cytosol] | several | - | WP_056935314.1 | -
L arganine reversible transport via proton symport | L-Arginine [extracellular space] + H+ [extracellular space] -> L-Arginine [cytosol] + H+ [cytosol] | several | - | I6I25_RS11500 [WP_056935082_1] or WP_056935890.1 | -
ARGtiDF | L-Arginine [extracellular space] <-> L-Arginine [cytosol] | several | - | I6I25_RS13060 [WP_002511608_1] | -
Benzoate transport (diffusion) | Benzoate [extracellular space] <-> Benzoate [cytosol] | several | - | none (spontaneous) | -
Lysine/Cadaverine antiporter | 1,5-Diaminopentane [cytosol] + H+ [extracellular space] + L-Lysine [extracellular space] -> H+ [cytosol] + L-Lysine [cytosol] + 1,5-Diaminopentane [extracellular space] | several | - | - | -
LYStiDF | L-Lysine [extracellular space] <-> L-Lysine [cytosol] | several | - | I6I25_RS13060 [WP_002511608_1] | -
Choline transport via proton symport | Choline [extracellular space] + H+ [extracellular space] <-> Choline [cytosol] + H+ [cytosol] | several | - | WP_002506524.1 | -
Citrate transport via succinate antiport | Succinate [cytosol] + Citrate [extracellular space] -> Citrate [cytosol] + Succinate [extracellular space] | several | - | WP_056936063.1 | -
CO2 transporter via diffusion | CO2 [extracellular space] <-> CO2 [cytosol] | several | - | none (spontaneous) | -
Cytidine transport in via sodium symport | Cytidine [extracellular space] + Sodium [extracellular space] -> Cytidine [cytosol] + Sodium [cytosol] | several | - | WP_021339383.1 or WP_056935244.1 or WP_056935973.1 | -
D lactate transport via proton symport | H+ [extracellular space] + D-Lactate [extracellular space] <-> H+ [cytosol] + D-Lactate [cytosol] | several | - | WP_002511590.1 | -
Deoxyribose transport via ABC system | ATP [cytosol] + H2O [cytosol] + Deoxyribose [extracellular space] -> ADP [cytosol] + H+ [cytosol] + Phosphate [cytosol] + Deoxyribose [cytosol] | several | - | WP_002507677.1 and I6I25_RS05960 [WP_002507678_1] and WP_056935605.1 and WP_056935606.1 | -
Ethanolamine transport via diffusion  extracellular | Ethanolamine [extracellular space] <-> Ethanolamine [cytosol] | several | - | - | -
Glyceraldehyde facilitated diffusion | D-Glyceraldehyde [extracellular space] <-> D-Glyceraldehyde [cytosol] | several | - | WP_002507806.1 | -
Glycolate transport via proton symport, reversible | Glycolate [extracellular space] + H+ [extracellular space] <-> Glycolate [cytosol] + H+ [cytosol] | several | - | WP_002511590.1 | -
Glycerol transport via channel | Glycerol [cytosol] <-> Glycerol [extracellular space] | several | - | WP_002507806.1 | -
Glycine reversible transport via proton symport | Glycine [extracellular space] + H+ [extracellular space] <-> Glycine [cytosol] + H+ [cytosol] | several | - | WP_002506892.1 or WP_056935314.1 | -
Glutathione transport | Reduced glutathione [extracellular space] -> Reduced glutathione [cytosol] | several | - | - | -
Guanine reversible transport via proton symport | Guanine [extracellular space] + H+ [extracellular space] -> Guanine [cytosol] + H+ [cytosol] | several | - | I6I25_RS02120 [WP_002506962_1] | -
H2O transport via diffusion | H2O [extracellular space] <-> H2O [cytosol] | several | - | none (spontaneous) | -
H2St | Hydrogen sulfide [extracellular space] <-> Hydrogen sulfide [cytosol] | several | - | none (spontaneous) | -
Hypoxanthine reversible transport via proton symport | H+ [extracellular space] + Hypoxanthine [extracellular space] -> H+ [cytosol] + Hypoxanthine [cytosol] | several | - | I6I25_RS02120 [WP_002506962_1] | -
Potassium reversible transport  via proton symport | H+ [extracellular space] + Potassium [extracellular space] -> H+ [cytosol] + Potassium [cytosol] | several | - | I6I25_RS07325 [WP_002508010_1] | -
Lactose transport via proton symport | H+ [extracellular space] + Lactose [extracellular space] <-> H+ [cytosol] + Lactose [cytosol] | several | - | - | -
L lactate reversible transport via proton symport | H+ [extracellular space] + L-Lactate [extracellular space] <-> H+ [cytosol] + L-Lactate [cytosol] | several | - | I6I25_RS01540 [WP_002506841_1] or WP_002511590.1 | -
L lysine reversible transport via proton symport | H+ [extracellular space] + L-Lysine [extracellular space] -> H+ [cytosol] + L-Lysine [cytosol] | several | - | WP_056935590.1 or WP_056935717.1 | -
Melibiose transport in via symport | H+ [extracellular space] + Melibiose [extracellular space] -> H+ [cytosol] + Melibiose [cytosol] | several | - | WP_021338997.1 | -
Sodium proton antiporter  HNA is 11 | Sodium [cytosol] + H+ [extracellular space] -> H+ [cytosol] + Sodium [extracellular space] | several | - | nhaC [WP_002506915_1] or I6I25_RS07695 [WP_002508089_1] or I6I25_RS01735 [WP_021338455_1] or WP_056935925.1 or (mnhC1 [WP_002508142_1] and WP_002508143.1 and WP_002508146.1 and WP_002508401.1 and mnhE2 [WP_002508402_1] and mnhB2 [WP_002508405_1] and WP_056935410.1) or (mnhC1 [WP_002508142_1] and WP_002508143.1 and WP_002508146.1 and WP_002508401.1 and mnhE2 [WP_002508402_1] and I6I25_RS07960 [WP_002512223_1] and WP_056935410.1) or (mnhC1 [WP_002508142_1] and WP_002508143.1 and WP_002508146.1 and WP_002508401.1 and mnhB2 [WP_002508405_1] and I6I25_RS07975 [WP_021339463_1] and WP_056935410.1) or (mnhC1 [WP_002508142_1] and WP_002508143.1 and WP_002508146.1 and WP_002508401.1 and I6I25_RS07960 [WP_002512223_1] and I6I25_RS07975 [WP_021339463_1] and WP_056935410.1) or (mnhC1 [WP_002508142_1] and WP_002508143.1 and WP_002508146.1 and mnhE2 [WP_002508402_1] and mnhB2 [WP_002508405_1] and I6I25_RS07980 [WP_031266039_1] and WP_056935410.1) or (mnhC1 [WP_002508142_1] and WP_002508143.1 and WP_002508146.1 and mnhE2 [WP_002508402_1] and I6I25_RS07960 [WP_002512223_1] and I6I25_RS07980 [WP_031266039_1] and WP_056935410.1) or (mnhC1 [WP_002508142_1] and WP_002508143.1 and WP_002508146.1 and mnhB2 [WP_002508405_1] and I6I25_RS07975 [WP_021339463_1] and I6I25_RS07980 [WP_031266039_1] and WP_056935410.1) or (mnhC1 [WP_002508142_1] and WP_002508143.1 and WP_002508146.1 and I6I25_RS07960 [WP_002512223_1] and I6I25_RS07975 [WP_021339463_1] and I6I25_RS07980 [WP_031266039_1] and WP_056935410.1) or (mnhC1 [WP_002508142_1] and WP_002508143.1 and WP_002508400.1 and WP_002508401.1 and mnhE2 [WP_002508402_1] and mnhB2 [WP_002508405_1] and WP_056935410.1) or (mnhC1 [WP_002508142_1] and WP_002508143.1 and WP_002508400.1 and WP_002508401.1 and mnhE2 [WP_002508402_1] and I6I25_RS07960 [WP_002512223_1] and WP_056935410.1) or (mnhC1 [WP_002508142_1] and WP_002508143.1 and WP_002508400.1 and WP_002508401.1 and mnhB2 [WP_002508405_1] and I6I25_RS07975 [WP_021339463_1] and WP_056935410.1) or (mnhC1 [WP_002508142_1] and WP_002508143.1 and WP_002508400.1 and WP_002508401.1 and I6I25_RS07960 [WP_002512223_1] and I6I25_RS07975 [WP_021339463_1] and WP_056935410.1) or (mnhC1 [WP_002508142_1] and WP_002508143.1 and WP_002508400.1 and mnhE2 [WP_002508402_1] and mnhB2 [WP_002508405_1] and I6I25_RS07980 [WP_031266039_1] and WP_056935410.1) or (mnhC1 [WP_002508142_1] and WP_002508143.1 and WP_002508400.1 and mnhE2 [WP_002508402_1] and I6I25_RS07960 [WP_002512223_1] and I6I25_RS07980 [WP_031266039_1] and WP_056935410.1) or (mnhC1 [WP_002508142_1] and WP_002508143.1 and WP_002508400.1 and mnhB2 [WP_002508405_1] and I6I25_RS07975 [WP_021339463_1] and I6I25_RS07980 [WP_031266039_1] and WP_056935410.1) or (mnhC1 [WP_002508142_1] and WP_002508143.1 and WP_002508400.1 and I6I25_RS07960 [WP_002512223_1] and I6I25_RS07975 [WP_021339463_1] and I6I25_RS07980 [WP_031266039_1] and WP_056935410.1) or (mnhC1 [WP_002508142_1] and WP_002508146.1 and WP_002508401.1 and mnhE2 [WP_002508402_1] and mnhB2 [WP_002508405_1] and WP_056935410.1 and WP_081035724.1) or (mnhC1 [WP_002508142_1] and WP_002508146.1 and WP_002508401.1 and mnhE2 [WP_002508402_1] and I6I25_RS07960 [WP_002512223_1] and WP_056935410.1 and WP_081035724.1) or (mnhC1 [WP_002508142_1] and WP_002508146.1 and WP_002508401.1 and mnhB2 [WP_002508405_1] and I6I25_RS07975 [WP_021339463_1] and WP_056935410.1 and WP_081035724.1) or (mnhC1 [WP_002508142_1] and WP_002508146.1 and WP_002508401.1 and I6I25_RS07960 [WP_002512223_1] and I6I25_RS07975 [WP_021339463_1] and WP_056935410.1 and WP_081035724.1) or (mnhC1 [WP_002508142_1] and WP_002508146.1 and mnhE2 [WP_002508402_1] and mnhB2 [WP_002508405_1] and I6I25_RS07980 [WP_031266039_1] and WP_056935410.1 and WP_081035724.1) or (mnhC1 [WP_002508142_1] and WP_002508146.1 and mnhE2 [WP_002508402_1] and I6I25_RS07960 [WP_002512223_1] and I6I25_RS07980 [WP_031266039_1] and WP_056935410.1 and WP_081035724.1) or (mnhC1 [WP_002508142_1] and WP_002508146.1 and mnhB2 [WP_002508405_1] and I6I25_RS07975 [WP_021339463_1] and I6I25_RS07980 [WP_031266039_1] and WP_056935410.1 and WP_081035724.1) or (mnhC1 [WP_002508142_1] and WP_002508146.1 and I6I25_RS07960 [WP_002512223_1] and I6I25_RS07975 [WP_021339463_1] and I6I25_RS07980 [WP_031266039_1] and WP_056935410.1 and WP_081035724.1) or (mnhC1 [WP_002508142_1] and WP_002508400.1 and WP_002508401.1 and mnhE2 [WP_002508402_1] and mnhB2 [WP_002508405_1] and WP_056935410.1 and WP_081035724.1) or (mnhC1 [WP_002508142_1] and WP_002508400.1 and WP_002508401.1 and mnhE2 [WP_002508402_1] and I6I25_RS07960 [WP_002512223_1] and WP_056935410.1 and WP_081035724.1) or (mnhC1 [WP_002508142_1] and WP_002508400.1 and WP_002508401.1 and mnhB2 [WP_002508405_1] and I6I25_RS07975 [WP_021339463_1] and WP_056935410.1 and WP_081035724.1) or (mnhC1 [WP_002508142_1] and WP_002508400.1 and WP_002508401.1 and I6I25_RS07960 [WP_002512223_1] and I6I25_RS07975 [WP_021339463_1] and WP_056935410.1 and WP_081035724.1) or (mnhC1 [WP_002508142_1] and WP_002508400.1 and mnhE2 [WP_002508402_1] and mnhB2 [WP_002508405_1] and I6I25_RS07980 [WP_031266039_1] and WP_056935410.1 and WP_081035724.1) or (mnhC1 [WP_002508142_1] and WP_002508400.1 and mnhE2 [WP_002508402_1] and I6I25_RS07960 [WP_002512223_1] and I6I25_RS07980 [WP_031266039_1] and WP_056935410.1 and WP_081035724.1) or (mnhC1 [WP_002508142_1] and WP_002508400.1 and mnhB2 [WP_002508405_1] and I6I25_RS07975 [WP_021339463_1] and I6I25_RS07980 [WP_031266039_1] and WP_056935410.1 and WP_081035724.1) or (mnhC1 [WP_002508142_1] and WP_002508400.1 and I6I25_RS07960 [WP_002512223_1] and I6I25_RS07975 [WP_021339463_1] and I6I25_RS07980 [WP_031266039_1] and WP_056935410.1 and WP_081035724.1) or (WP_002508143.1 and WP_002508146.1 and WP_002508401.1 and mnhE2 [WP_002508402_1] and mnhC2 [WP_002508404_1] and mnhB2 [WP_002508405_1] and WP_056935410.1) or (WP_002508143.1 and WP_002508146.1 and WP_002508401.1 and mnhE2 [WP_002508402_1] and mnhC2 [WP_002508404_1] and I6I25_RS07960 [WP_002512223_1] and WP_056935410.1) or (WP_002508143.1 and WP_002508146.1 and WP_002508401.1 and mnhC2 [WP_002508404_1] and mnhB2 [WP_002508405_1] and I6I25_RS07975 [WP_021339463_1] and WP_056935410.1) or (WP_002508143.1 and WP_002508146.1 and WP_002508401.1 and mnhC2 [WP_002508404_1] and I6I25_RS07960 [WP_002512223_1] and I6I25_RS07975 [WP_021339463_1] and WP_056935410.1) or (WP_002508143.1 and WP_002508146.1 and mnhE2 [WP_002508402_1] and mnhC2 [WP_002508404_1] and mnhB2 [WP_002508405_1] and I6I25_RS07980 [WP_031266039_1] and WP_056935410.1) or (WP_002508143.1 and WP_002508146.1 and mnhE2 [WP_002508402_1] and mnhC2 [WP_002508404_1] and I6I25_RS07960 [WP_002512223_1] and I6I25_RS07980 [WP_031266039_1] and WP_056935410.1) or (WP_002508143.1 and WP_002508146.1 and mnhC2 [WP_002508404_1] and mnhB2 [WP_002508405_1] and I6I25_RS07975 [WP_021339463_1] and I6I25_RS07980 [WP_031266039_1] and WP_056935410.1) or (WP_002508143.1 and WP_002508146.1 and mnhC2 [WP_002508404_1] and I6I25_RS07960 [WP_002512223_1] and I6I25_RS07975 [WP_021339463_1] and I6I25_RS07980 [WP_031266039_1] and WP_056935410.1) or (WP_002508143.1 and WP_002508400.1 and WP_002508401.1 and mnhE2 [WP_002508402_1] and mnhC2 [WP_002508404_1] and mnhB2 [WP_002508405_1] and WP_056935410.1) or (WP_002508143.1 and WP_002508400.1 and WP_002508401.1 and mnhE2 [WP_002508402_1] and mnhC2 [WP_002508404_1] and I6I25_RS07960 [WP_002512223_1] and WP_056935410.1) or (WP_002508143.1 and WP_002508400.1 and WP_002508401.1 and mnhC2 [WP_002508404_1] and mnhB2 [WP_002508405_1] and I6I25_RS07975 [WP_021339463_1] and WP_056935410.1) or (WP_002508143.1 and WP_002508400.1 and WP_002508401.1 and mnhC2 [WP_002508404_1] and I6I25_RS07960 [WP_002512223_1] and I6I25_RS07975 [WP_021339463_1] and WP_056935410.1) or (WP_002508143.1 and WP_002508400.1 and mnhE2 [WP_002508402_1] and mnhC2 [WP_002508404_1] and mnhB2 [WP_002508405_1] and I6I25_RS07980 [WP_031266039_1] and WP_056935410.1) or (WP_002508143.1 and WP_002508400.1 and mnhE2 [WP_002508402_1] and mnhC2 [WP_002508404_1] and I6I25_RS07960 [WP_002512223_1] and I6I25_RS07980 [WP_031266039_1] and WP_056935410.1) or (WP_002508143.1 and WP_002508400.1 and mnhC2 [WP_002508404_1] and mnhB2 [WP_002508405_1] and I6I25_RS07975 [WP_021339463_1] and I6I25_RS07980 [WP_031266039_1] and WP_056935410.1) or (WP_002508143.1 and WP_002508400.1 and mnhC2 [WP_002508404_1] and I6I25_RS07960 [WP_002512223_1] and I6I25_RS07975 [WP_021339463_1] and I6I25_RS07980 [WP_031266039_1] and WP_056935410.1) or (WP_002508146.1 and WP_002508401.1 and mnhE2 [WP_002508402_1] and mnhC2 [WP_002508404_1] and mnhB2 [WP_002508405_1] and WP_056935410.1 and WP_081035724.1) or (WP_002508146.1 and WP_002508401.1 and mnhE2 [WP_002508402_1] and mnhC2 [WP_002508404_1] and I6I25_RS07960 [WP_002512223_1] and WP_056935410.1 and WP_081035724.1) or (WP_002508146.1 and WP_002508401.1 and mnhC2 [WP_002508404_1] and mnhB2 [WP_002508405_1] and I6I25_RS07975 [WP_021339463_1] and WP_056935410.1 and WP_081035724.1) or (WP_002508146.1 and WP_002508401.1 and mnhC2 [WP_002508404_1] and I6I25_RS07960 [WP_002512223_1] and I6I25_RS07975 [WP_021339463_1] and WP_056935410.1 and WP_081035724.1) or (WP_002508146.1 and mnhE2 [WP_002508402_1] and mnhC2 [WP_002508404_1] and mnhB2 [WP_002508405_1] and I6I25_RS07980 [WP_031266039_1] and WP_056935410.1 and WP_081035724.1) or (WP_002508146.1 and mnhE2 [WP_002508402_1] and mnhC2 [WP_002508404_1] and I6I25_RS07960 [WP_002512223_1] and I6I25_RS07980 [WP_031266039_1] and WP_056935410.1 and WP_081035724.1) or (WP_002508146.1 and mnhC2 [WP_002508404_1] and mnhB2 [WP_002508405_1] and I6I25_RS07975 [WP_021339463_1] and I6I25_RS07980 [WP_031266039_1] and WP_056935410.1 and WP_081035724.1) or (WP_002508146.1 and mnhC2 [WP_002508404_1] and I6I25_RS07960 [WP_002512223_1] and I6I25_RS07975 [WP_021339463_1] and I6I25_RS07980 [WP_031266039_1] and WP_056935410.1 and WP_081035724.1) or (WP_002508400.1 and WP_002508401.1 and mnhE2 [WP_002508402_1] and mnhC2 [WP_002508404_1] and mnhB2 [WP_002508405_1] and WP_056935410.1 and WP_081035724.1) or (WP_002508400.1 and WP_002508401.1 and mnhE2 [WP_002508402_1] and mnhC2 [WP_002508404_1] and I6I25_RS07960 [WP_002512223_1] and WP_056935410.1 and WP_081035724.1) or (WP_002508400.1 and WP_002508401.1 and mnhC2 [WP_002508404_1] and mnhB2 [WP_002508405_1] and I6I25_RS07975 [WP_021339463_1] and WP_056935410.1 and WP_081035724.1) or (WP_002508400.1 and WP_002508401.1 and mnhC2 [WP_002508404_1] and I6I25_RS07960 [WP_002512223_1] and I6I25_RS07975 [WP_021339463_1] and WP_056935410.1 and WP_081035724.1) or (WP_002508400.1 and mnhE2 [WP_002508402_1] and mnhC2 [WP_002508404_1] and mnhB2 [WP_002508405_1] and I6I25_RS07980 [WP_031266039_1] and WP_056935410.1 and WP_081035724.1) or (WP_002508400.1 and mnhE2 [WP_002508402_1] and mnhC2 [WP_002508404_1] and I6I25_RS07960 [WP_002512223_1] and I6I25_RS07980 [WP_031266039_1] and WP_056935410.1 and WP_081035724.1) or (WP_002508400.1 and mnhC2 [WP_002508404_1] and mnhB2 [WP_002508405_1] and I6I25_RS07975 [WP_021339463_1] and I6I25_RS07980 [WP_031266039_1] and WP_056935410.1 and WP_081035724.1) or (WP_002508400.1 and mnhC2 [WP_002508404_1] and I6I25_RS07960 [WP_002512223_1] and I6I25_RS07975 [WP_021339463_1] and I6I25_RS07980 [WP_031266039_1] and WP_056935410.1 and WP_081035724.1) | -
Sodium proton antiporter (H:NA is 1.5) | 2 Sodium [cytosol] + 3 H+ [extracellular space] -> 3 H+ [cytosol] + 2 Sodium [extracellular space] | several | - | WP_002508149.1 or WP_056935342.1 | -
Ammonia reversible transport | Ammonium [extracellular space] <-> Ammonium [cytosol] | several | - | none (spontaneous) | -
NMN transport via NMN glycohydrolase | H2O [cytosol] + NMN [extracellular space] -> H+ [cytosol] + Nicotinamide [cytosol] + Alpha-D-Ribose 5-phosphate [cytosol] | several | 3.2.2.14 | - | -
NO transport (diffusion) | Nitric oxide [extracellular space] <-> Nitric oxide [cytosol] | several | - | - | -
O2 transport  diffusion | O2 [extracellular space] <-> O2 [cytosol] | several | - | none (spontaneous) | -
Phosphate reversible transport via symport | H+ [extracellular space] + Phosphate [extracellular space] <-> H+ [cytosol] + Phosphate [cytosol] | several | - | I6I25_RS09040 [WP_002508369_1] or WP_002511550.1 | -
L proline reversible transport via proton symport | H+ [extracellular space] + L-Proline [extracellular space] <-> H+ [cytosol] + L-Proline [cytosol] | several | - | WP_002511531.1 or WP_056936102.1 | -
Na+/Proline-L symporter | Sodium [extracellular space] + L-Proline [extracellular space] -> Sodium [cytosol] + L-Proline [cytosol] | several | - | WP_002506703.1 or WP_056936099.1 or WP_056936102.1 | -
SO4t4 2 | 2 Sodium [extracellular space] + Sulfate [extracellular space] -> 2 Sodium [cytosol] + Sulfate [cytosol] | several | - | WP_056935108.1 | -
Spermidine transport out via proton antiport | Spermidine [cytosol] + H+ [extracellular space] -> H+ [cytosol] + Spermidine [extracellular space] | several | - | WP_002508336.1 | -
Thymidine transport in via sodium symport | Sodium [extracellular space] + Thymidine [extracellular space] -> Sodium [cytosol] + Thymidine [cytosol] | several | - | WP_021339383.1 or WP_056935244.1 or WP_056935973.1 | -
Thiamine transport in via proton symport | H+ [extracellular space] + Thiamin [extracellular space] -> H+ [cytosol] + Thiamin [cytosol] | several | - | - | -
Urea transport via facilitate diffusion | Urea [extracellular space] <-> Urea [cytosol] | several | - | WP_002506593.1 or WP_002507806.1 | -
Uridine transport in via sodium symport | Sodium [extracellular space] + Uridine [extracellular space] -> Sodium [cytosol] + Uridine [cytosol] | several | - | WP_021339383.1 or WP_056935244.1 or WP_056935973.1 | -
Xanthine reversible transport | Xanthine [extracellular space] <-> Xanthine [cytosol] | several | - | WP_056935189.1 | -
Ornithine transport via diffusion | Ornithine [extracellular space] <-> Ornithine [cytosol] | several | - | I6I25_RS13060 [WP_002511608_1] | -
Putrescine/ornithine antiporter | Ornithine [cytosol] + Putrescine [extracellular space] <-> Putrescine [cytosol] + Ornithine [extracellular space] | several | - | I6I25_RS13060 [WP_002511608_1] | -